O-Antigen nucleotide sugar biosynthesis - Clostridioides difficile R20291
KEGG pathway cdl00541
Organism: Clostridioides difficile R20291 (Prokaryotes > Bacteria > Clostridia > Clostridioides)
Projected from a reference pathway through KEGG orthologs, so not all of it need apply to this organism.
Class: Metabolism > Glycan biosynthesis and metabolism

## dTDP-L-Rha biosynthesis, Glc-1P => dTDP-L-Rha (module M00793, complete in this genome)
1. D-Glucose 1-phosphate => dTDP-glucose. dTTP + D-Glucose 1-phosphate <=> Diphosphate + dTDP-glucose (R02328, EC 2.7.7.24). Catalysed by glucose-1-phosphate thymidylyltransferase: CDR20291_0224.
2. dTDP-glucose => dTDP-4-oxo-6-deoxy-D-glucose. dTDP-glucose <=> dTDP-4-oxo-6-deoxy-D-glucose + H2O (R06513, EC 4.2.1.46). Catalysed by dTDP-glucose 4,6-dehydratase: CDR20291_0226.
3. dTDP-4-oxo-6-deoxy-D-glucose <=> dTDP-4-dehydro-beta-L-rhamnose (R06514, EC 5.1.3.13). Catalysed by dTDP-4-dehydrorhamnose 3,5-epimerase: CDR20291_0225.
4. dTDP-4-dehydro-beta-L-rhamnose => dTDP-L-rhamnose. dTDP-L-rhamnose + NADP+ <=> dTDP-4-dehydro-beta-L-rhamnose + NADPH + H+ (R02777, EC 1.1.1.133). Catalysed by dTDP-4-dehydrorhamnose reductase: CDR20291_0223.

## Further reactions
UDP-glucose => UDP-glucuronate. UDP-glucose + H2O + 2 NAD+ <=> UDP-glucuronate + 2 NADH + 2 H+ (R00286, EC 1.1.1.22). Catalysed by UDPglucose 6-dehydrogenase: rkpK (CDR20291_2659).
D-Ribulose 5-phosphate <=> D-Arabinose 5-phosphate. D-Arabinose 5-phosphate <=> D-Ribulose 5-phosphate (R01530, EC 5.3.1.13). Catalysed by arabinose-5-phosphate isomerase: CDR20291_2863.
UDP-N-acetyl-alpha-D-glucosamine <=> UDP-N-acetyl-D-mannosamine (R00420, EC 5.1.3.14). Catalysed by UDP-N-acetylglucosamine 2-epimerase (non-hydrolysing): mnaA (CDR20291_0889).
D-Mannose 1-phosphate <=> GDP-mannose. GTP + D-Mannose 1-phosphate <=> Diphosphate + GDP-mannose (R00885, EC 2.7.7.13). Catalysed by mannose-1-phosphate guanylyltransferase: manC (CDR20291_2667).
N-Acetylneuraminate => N-Acetyl-D-mannosamine. N-Acetylneuraminate <=> N-Acetyl-D-mannosamine + Pyruvate (R01811, EC 4.1.3.3). Catalysed by N-acetylneuraminate lyase: nanA (CDR20291_2139).
D-Glucose 1-phosphate <=> UDP-glucose. UTP + D-Glucose 1-phosphate <=> Diphosphate + UDP-glucose (R00289, EC 2.7.7.9). Catalysed by UTP--glucose-1-phosphate uridylyltransferase: gtaB (CDR20291_2603), gtaB (CDR20291_3325).
N-Acetyl-alpha-D-glucosamine 1-phosphate => UDP-N-acetyl-alpha-D-glucosamine. UTP + N-Acetyl-alpha-D-glucosamine 1-phosphate <=> Diphosphate + UDP-N-acetyl-alpha-D-glucosamine (R00416, EC 2.7.7.23). Catalysed by bifunctional UDP-N-acetylglucosamine pyrophosphorylase / glucosamine-1-phosphate N-acetyltransferase: gcaD (CDR20291_3352).

## Modules complete in this genome
dTDP-L-Rha biosynthesis, Glc-1P => dTDP-L-Rha (M00793)
